Phenylalanine metabolism in Stenotrophomonas rhizophila PCA13
Subsystem of AGORA 1.03 Stenotrophomonas rhizophila PCA13, a genome-scale metabolic model of Stenotrophomonas rhizophila PCA13. It holds 18 reactions and 21 genes.

reaction | equation | compartment | EC | gene rule | PMID
3-deoxy-D-arabino-heptulosonate 7-phosphate synthetase | D-Erythrose 4-phosphate + Water + Phosphoenolpyruvate => 2-Dehydro-3-deoxy-D-arabino-heptonate 7-phosphate + hydrogenphosphate | cytosol | 2.5.1.54 | g.245260.CDS.653 and g.245260.CDS.3396 and unknown gene | -
3-dehydroquinate synthase | 2-Dehydro-3-deoxy-D-arabino-heptonate 7-phosphate => 3-Dehydroquinate + hydrogenphosphate | cytosol | 4.2.3.4 | g.245260.CDS.1652 | -
3-dehydroquinate dehydratase, irreversible | 3-Dehydroquinate => 3-Dehydroshikimate + Water | cytosol | 4.2.1.10 | g.245260.CDS.2478 or g.245260.CDS.178 or g.245260.CDS.3202 | -
3-Dehydroshikimate hydro-lyase | 3-Dehydroshikimate => Protocatechuate + Water | cytosol | 4.2.1.118 | g.245260.CDS.2038 | -
shikimate dehydrogenase | 3-Dehydroshikimate + proton + Nicotinamide adenine dinucleotide phosphate - reduced <=> Nicotinamide adenine dinucleotide phosphate + Shikimate | cytosol | 1.1.1.25, 1.1.1.282 | g.245260.CDS.130 | -
shikimate kinase | ATP + Shikimate => ADP + proton + Shikimate 5-phosphate | cytosol | 2.7.1.71 | g.245260.CDS.1180 | -
3-phosphoshikimate 1-carboxyvinyltransferase | Phosphoenolpyruvate + Shikimate 5-phosphate <=> 5-O-(1-Carboxyvinyl)-3-phosphoshikimate + hydrogenphosphate | cytosol | 2.5.1.19 | g.245260.CDS.1919 | -
chorismate synthase | 5-O-(1-Carboxyvinyl)-3-phosphoshikimate => chorismate + hydrogenphosphate | cytosol | 4.2.3.5 | g.245260.CDS.1103 | -
chorismate mutase | chorismate => Prephenate | cytosol | 5.4.99.5 | g.245260.CDS.421 | -
L-arogenate:2-oxoglutarate aminotransferase | L-Arogenate + Oxaloacetate <=> L-aspartate(1-) + Prephenate | cytosol | - | g.245260.CDS.1235 | -
prephenate dehydratase | proton + Prephenate => carbon dioxide + Water + keto-phenylpyruvate | cytosol | 4.2.1.51, 4.2.1.91 | g.245260.CDS.1568 | -
Phenylalanine Transaminase | 2-Oxoglutarate + L-phenylalanine <=> L-glutamate(1-) + keto-phenylpyruvate | cytosol | 2.6.1.1, 2.6.1.5, 2.6.1.57 | (g.245260.CDS.2004 and unknown gene) or g.245260.CDS.1235 or g.245260.CDS.3590 | -
Phenylpyruvate:Oxygen Oxidoreductase (Hydroxylating, Decarboxylating) | O2 + keto-phenylpyruvate => 2-Hydroxyphenylacetate + carbon dioxide | cytosol | 1.13.11.27 | g.245260.CDS.744 or g.245260.CDS.744 | -
2-oxopent-4-enoate hydratase | Water + 2-Oxopent-4-enoate => 4-Hydroxy-2-oxopentanoate | cytosol | 4.2.1.80 | g.245260.CDS.3169 | -
L-Phenylalanine,tetrahydrobiopterin:oxygen oxidoreductase | O2 + L-phenylalanine + 5,6,7,8-tetrahydrobiopterin => 6,7-dihydrobiopterin + Water + L-tyrosine | cytosol | - | g.245260.CDS.3673 | -
L-Phenylalanine, Tetrahydrobiopterin:Oxygen Oxidoreductase (4-Hydroxylating) | O2 + L-phenylalanine + 5,6,7,8-tetrahydrobiopterin => 4a-hydroxytetrahydrobiopterin + L-tyrosine | cytosol | - | g.245260.CDS.3673 | -
L-Phenylalanine Carboxy-Lyase | proton + L-phenylalanine => carbon dioxide + 2-phenylethanaminium | cytosol | 4.1.1.28, 4.1.1.53 | g.245260.CDS.3784 | -
Quinate:pyrroloquinoline-quinone 5-oxidoreductase | Pyrroloquinoline-quinone + Quinate => 3-Dehydroquinate + Reduced pyrroloquinoline-quinone | cytosol | 1.1.5.8, 1.1.99.25 | g.245260.CDS.2345 | -